# Cardiolipin Biosynthesis CL(20:4(5Z,8Z,11Z,14Z)/18:0/22:5(4Z,7Z,10Z,13Z,16Z)/22:6(4Z,7Z,10Z,13Z,16Z,19Z)) (SMP0694890)

Organism: Rattus norvegicus
Category: Metabolite Pathway / Metabolic

## Summary
Cardiolipin (CL) is an important component of the inner mitochondrial membrane where it constitutes about 20% of the total lipid composition. It is essential for the optimal function of numerous enzymes that are involved in mitochondrial energy metabolism (Wikipedia). Cardiolipin biosynthesis occurs mainly in the mitochondria, but there also exists an alternative synthesis route for CDP-diacylglycerol that takes place in the endoplasmic reticulum. This second route may supplement this pathway. All membrane-localized enzymes are coloured dark green in the image. First, dihydroxyacetone phosphate (or glycerone phosphate) from glycolysis is used by the cytosolic enzyme glycerol-3-phosphate dehydrogenase [NAD(+)] to synthesize sn-glycerol 3-phosphate. Second, the mitochondrial outer membrane enzyme glycerol-3-phosphate acyltransferase esterifies an acyl-group to the sn-1 position of sn-glycerol 3-phosphate to form 1-acyl-sn-glycerol 3-phosphate (lysophosphatidic acid or LPA). Third, the enzyme 1-acyl-sn-glycerol-3-phosphate acyltransferase converts LPA into phosphatidic acid (PA or 1,2-diacyl-sn-glycerol 3-phosphate) by esterifying an acyl-group to the sn-2 position of the glycerol backbone. PA is then transferred to the inner mitochondrial membrane to continue cardiolipin synthesis. Fourth, magnesium-dependent phosphatidate cytidylyltransferase catalyzes the conversion of PA into CDP-diacylglycerol. Fifth, CDP-diacylglycerol--glycerol-3-phosphate 3-phosphatidyltransferase synthesizes phosphatidylglycerophosphate (PGP). Sixth, phosphatidylglycerophosphatase and protein-tyrosine phosphatase dephosphorylates PGP to form phosphatidylglycerol (PG). Last, cardiolipin synthase catalyzes the synthesis of cardiolipin by transferring a phosphatidyl group from a second CDP-diacylglycerol to PG. It requires a divalent metal cation cofactor.

## References
PMID 15057822, PMID 22673903, PMID 15489334, PMID 15632090